One subsystem of AGORA2 Escherichia coli 97 0259, a genome-scale metabolic model of Escherichia coli 97 0259, version 2.01: 13 reactions and 19 genes.

1. Alanine Racemase, EC 5.1.1.1
   L-alanine <=> D-alanine  (cytosol)
   Genes: 869672.4.395.peg or 869672.4.3878.peg

2. D-alanine--D-alanine ligase (EC 6.3.2.4)
   2 D-alanine + ATP => ADP + D-Alanyl-D-alanine + H+ + phosphate  (cytosol)

3. D-Amino acid dehydrogenase, EC 1.4.99.1
   D-alanine + FAD + H2O => FADH2 + Ammonium + Pyruvate  (cytosol)
   Genes: EC990741_RS21815

4. N-Acetyl-L-Aspartate Amidohydrolase, EC 3.5.1.15
   N-acetyl-L-aspartate(2-) + H2O => Acetate + L-aspartate  (cytosol)
   Genes: EC990741_RS18025

5. Argininosuccinate Synthase, EC 6.3.4.5
   L-aspartate + ATP + L-citrulline => AMP + N(omega)-(L-Arginino)succinate + H+ + Diphosphate  (cytosol)
   Genes: 869672.4.1647_23.peg

6. Argininosuccinate Lyase, EC 4.3.2.1
   N(omega)-(L-Arginino)succinate <=> L-arginine + Fumarate  (cytosol)
   Genes: 869672.4.436_25.peg or 869672.4.4757_26.peg

7. Asparagine Synthase (Glutamine-Hydrolysing), EC 6.3.5.4
   L-aspartate + ATP + L-glutamine + H2O => AMP + L-asparagine + L-glutamate + H+ + Diphosphate  (cytosol)
   Genes: 869672.4.2019_11.peg

8. L Aspartate ammonia ligase ADP forming
   L-aspartate + ATP + Ammonium <=> ADP + L-asparagine + H+ + phosphate  (cytosol)
   Genes: EC990741_RS00535

9. L-Asparagine Amidohydrolase / Cyanoamino Acid Metabolism / Nitrogen Metabolism Ec:3.5.1.1 Ec:3.5.1.38
   L-asparagine + H2O => L-aspartate + Ammonium  (cytosol)
   Genes: 869672.4.1202_16.peg or 869672.4.2781_15.peg

10. asparagine synthetase, EC 6.3.1.1
   L-aspartate + ATP + Ammonium => AMP + L-asparagine + H+ + Diphosphate  (cytosol)
   Genes: 869672.4.4196.peg

11. L-aspartase, EC 4.3.1.1
   L-aspartate => Fumarate + Ammonium  (cytosol)
   Genes: WP_000069437.1 or EC990741_RS11185

12. Aspartate Transaminase, EC 2.6.1.1
   2-Oxoglutarate + L-aspartate <=> L-glutamate + Oxaloacetate  (cytosol)
   Genes: 869672.4.3099.peg or 869672.4.3390.peg or 869672.4.638.peg

13. threo-3-hydroxy-L-aspartate ammonia-lyase
   threo-3-Hydroxy-L-aspartate <=> Ammonium + Oxaloacetate  (cytosol)
   Genes: EC990741_RS07710 or WP_000695026.1

Genes: 869672.4.395.peg, 869672.4.3878.peg, 869672.4.436_25.peg, 869672.4.4757_26.peg, 869672.4.1647_23.peg, 869672.4.2019_11.peg, 869672.4.4196.peg, EC990741_RS00535, WP_000069437.1, EC990741_RS11185, 869672.4.3099.peg, 869672.4.3390.peg, 869672.4.638.peg, EC990741_RS21815, EC990741_RS18025, EC990741_RS07710, WP_000695026.1, 869672.4.1202_16.peg, 869672.4.2781_15.peg

Subsystem: Alanine and aspartate metabolism